Glutamate metabolism in Bacteroides sp 20 3
Subsystem of AGORA2 Bacteroides sp 20 3, a genome-scale metabolic model of Bacteroides sp 20 3, version 2.01. It holds 11 reactions and 16 genes.

1. glutamate racemase (GLUR), EC 5.1.1.3
   D-Glutamate <-> L-glutamate  (cytosol)
   Genes: 469591.4.806.peg

2. Glutamine Synthetase (GLNS), EC 6.3.1.2
   ATP + L-glutamate + Ammonium -> ADP + L-glutamine + H+ + phosphate  (cytosol)
   Genes: 469591.4.1261_19.peg or 469591.4.2829_19.peg or 469591.4.4040_18.peg or 469591.4.861_19.peg

3. glutaminase (GLUN), EC 1.4.1.13, 1.4.7.1, 3.5.1.2, 3.5.1.38, 4.3.3.6, 6.3.4.2, 6.3.5.2, 6.3.5.4, 6.3.5.5
   L-glutamine + H2O -> L-glutamate + Ammonium  (cytosol)
   Genes: 469591.4.2976.peg

4. Glutamate Decarboxylase (GLUDC), EC 4.1.1.15
   L-glutamate + H+ -> 4-Aminobutanoate + CO2  (cytosol)
   Genes: 469591.4.peg.2975

5. glutamate dehydrogenase (NAD) (GLUDxi), EC 1.4.1.4
   L-glutamate + H2O + NAD+ -> 2-Oxoglutarate + H+ + NADH + Ammonium  (cytosol)
   Genes: 469591.4.904_6.peg or 469591.4.909_6_8.peg

6. glutamate dehydrogenase (NADP) (GLUDy), EC 1.4.1.4
   L-glutamate + H2O + NADP+ <-> 2-Oxoglutarate + H+ + NADPH + Ammonium  (cytosol)
   Genes: 469591.4.909_6_8.peg

7. L-Glutamate:NADP+ oxidoreductase (transaminating) (GLUOX), EC 1.4.1.13
   2 L-glutamate + NADP+ <-> 2-Oxoglutarate + L-glutamine + H+ + NADPH  (cytosol)
   Genes: 469591.4.peg.1266 and 469591.4.peg.1267 and 469591.4.peg.787

8. glutamate synthase (NADH2) (GLUSx), EC 1.4.1.13
   2-Oxoglutarate + L-glutamine + H+ + NADH -> 2 L-glutamate + NAD+  (cytosol)
   Genes: 469591.4.1266_2.peg or 469591.4.1267_1.peg or 469591.4.787_2.peg

9. glutamate synthase (NADPH) (GLUSy), EC 1.4.1.13
   2-Oxoglutarate + L-glutamine + H+ + NADPH -> 2 L-glutamate + NADP+  (cytosol)
   Genes: (469591.4.peg.1266 or 469591.4.peg.787) and 469591.4.peg.1267

10. 1-pyrroline-5-carboxylate dehydrogenase (P5CD), EC 1.5.1.12
   1-Pyrroline-5-carboxylate + 2 H2O + NAD+ -> L-glutamate + H+ + NADH  (cytosol)
   Genes: 469591.4.peg.4365

11. 1-pyrroline-5-carboxylate dehydrogenase (PUTA3), EC 1.5.1.12
   L-Glutamate 5-semialdehyde + H2O + NAD+ -> L-glutamate + 2 H+ + NADH  (cytosol)
   Genes: 469591.4.peg.4365

Genes: 469591.4.1261_19.peg, 469591.4.2829_19.peg, 469591.4.4040_18.peg, 469591.4.861_19.peg, 469591.4.peg.2975, 469591.4.904_6.peg, 469591.4.909_6_8.peg, 469591.4.2976.peg, 469591.4.peg.1266, 469591.4.peg.1267, 469591.4.peg.787, 469591.4.806.peg, 469591.4.1266_2.peg, 469591.4.1267_1.peg, 469591.4.787_2.peg, 469591.4.peg.4365